One subsystem of Automatically generated model for Zebrafish-Brain-wt - Zebrafish-Brain-wt (SimonLammmm/ad-pd-retinoid), a genome-scale metabolic model of an organism or community that the file does not name: 3 reactions.
The model file names no subsystems; reactions are grouped by the subsystem or pathway that their identifiers have in BiGG, VMH, KEGG or MetaCyc, so a group may be only a fragment of its pathway.

- H2O [cytoplasm] + Phosphatidylcholine [cytoplasm] => 2-Lysolecithin [membrane] + Linolenate [membrane]. [cytosol] (EC 3.1.1.4), no gene assigned. KEGG R07859.
- H2O [extracellular space] + Phosphatidylcholine [extracellular space] => 2-Lysolecithin [membrane] + Linolenate [membrane]. [extracellular] (EC 3.1.1.4), no gene assigned. KEGG R07859.
- H2O [cytoplasm] + Phosphatidylcholine [cytoplasm] => 1-Lysophosphatidylcholine [membrane] + Linolenate [membrane]. [cytosol], no gene assigned. KEGG R07860.

Subsystem: alpha-Linolenic acid metabolism